One subsystem of No description (hollyritch/MRChordlessCircuits), a genome-scale metabolic model of Thermococcus kodakarensis KOD1: 3 reactions and 3 genes.
The model file names no subsystems; reactions are grouped by the subsystem or pathway that their identifiers have in BiGG, VMH, KEGG or MetaCyc, so a group may be only a fragment of its pathway.

reaction | equation | compartment | EC | gene rule | PMID
mnxr117621c0 | N,N'-diacetylchitobiose + H2O ⇌ acetate + beta-D-glucosaminyl-(1->4)-N-acetyl-D-glucosamine | generic compartment 1 | 3.5.1.-, 3.5.1.136 | dac;TK1764 | -
mnxr117622c0 | beta-D-glucosamine + N-acetyl-D-glucosamine + H(+) ⇌ beta-D-glucosaminyl-(1->4)-N-acetyl-D-glucosamine + H2O | generic compartment 1 | 3.2.1.- | glmA;Tk-Glm;TK1754 | -
mnxr117623c0 | alpha-D-glucosamine 6-phosphate + AMP ⇌ beta-D-glucosamine + ADP | generic compartment 1 | 2.7.1.147 | glkA;TK1110 | -

Subsystem: chitin degradation I (archaea)